Pathway: Glutathione metabolism - Halomonas sp. H5
KEGG pathway hphz00480
Organism: Halomonas sp. H5 (Prokaryotes > Bacteria > other Gammaproteobacteria > Halomonas)
The steps and any description are KEGG's general ones. This genome's genes are matched to them by orthology.
Only part of this genome's gene assignments is listed here.
Class: Metabolism > Metabolism of other amino acids

Glutathione biosynthesis, glutamate => glutathione (module M00118, complete in this genome):
1) L-Glutamate => gamma-L-Glutamyl-L-cysteine. ATP + L-Glutamate + L-Cysteine <=> ADP + Orthophosphate + gamma-L-Glutamyl-L-cysteine (R00894, EC 6.3.2.2). Catalysed by glutamate---cysteine ligase: gshA (ACQ1W9_05510).
2) gamma-L-Glutamyl-L-cysteine => Glutathione. ATP + gamma-L-Glutamyl-L-cysteine + Glycine <=> ADP + Orthophosphate + Glutathione (R00497, EC 6.3.2.3). Catalysed by glutathione synthase: gshB (ACQ1W9_00175).

Further reactions:
  NADPH + Glutathione disulfide => NADP+ + Glutathione. 2 Glutathione + NADP+ <=> Glutathione disulfide + NADPH + H+ (R00115, EC 1.8.1.7). Catalysed by glutathione reductase (NADPH): gorA (ACQ1W9_09870).
  Cys-Gly => Glycine + L-Cysteine. Cys-Gly + H2O <=> L-Cysteine + Glycine (R00899, EC 3.4.11.2). Catalysed by aminopeptidase N: pepN (ACQ1W9_06980).
  R-S-Cysteinylglycine => S-Substituted L-cysteine + Glycine. R-S-Cysteinylglycine + H2O <=> S-Substituted L-cysteine + Glycine (R04951, EC 3.4.11.2). Catalysed by aminopeptidase N: pepN.
  NADP+ => NADPH. beta-D-Glucose 6-phosphate + NADP+ <=> D-Glucono-1,5-lactone 6-phosphate + NADPH + H+ (R02736, EC 1.1.1.363, 1.1.1.49). Catalysed by glucose-6-phosphate 1-dehydrogenase: zwf (ACQ1W9_15070).

Modules complete in this genome:
  Glutathione biosynthesis, glutamate => glutathione (M00118)
